Pasteurella_0 (cgj-tang/MAMBO_MCMC_run): Fatty acid elongation
Organism: an organism or community that the file does not name
6 reactions and 1 gene.
The model file names no subsystems; reactions are grouped by the subsystem or pathway that their identifiers have in BiGG, VMH, KEGG or MetaCyc, so a group may be only a fragment of its pathway.

1. Lauroyl-CoA:acetyl-CoA C-acyltransferase, EC 2.3.1.16
   Acetyl-CoA + Lauroyl-CoA <-> CoA + 3-Oxotetradecanoyl-CoA  (cytosol_0)
   Genes: kb|g.2884.peg.244

2. Hexanoyl-CoA:acetyl-CoA C-acyltransferase, EC 2.3.1.16
   Acetyl-CoA + Hexanoyl-CoA <-> CoA + 3-Oxooctanoyl-CoA  (cytosol_0)
   Genes: kb|g.2884.peg.244

3. myristoyl-CoA:acetylCoA C-myristoyltransferase, EC 2.3.1.155, 2.3.1.16
   Acetyl-CoA + Myristoyl-CoA <-> CoA + 3-Oxopalmitoyl-CoA  (cytosol_0)
   Genes: kb|g.2884.peg.244

4. Acetyl-CoA:acetyl-CoA C-acetyltransferase, EC 2.3.1.16, 2.3.1.9
   Acetyl-CoA + Butyryl-CoA <-> CoA + 3-Oxohexanoyl-CoA  (cytosol_0)
   Genes: (kb|g.2884.peg.244) or (kb|g.2884.peg.244)

5. Decanoyl-CoA:acetyl-CoA C-acyltransferase, EC 2.3.1.16
   Acetyl-CoA + Decanoyl-CoA <-> CoA + 3-Oxododecanoyl-CoA  (cytosol_0)
   Genes: kb|g.2884.peg.244

6. Octanoyl-CoA:acetyl-CoA C-acyltransferase, EC 2.3.1.16
   Acetyl-CoA + Octanoyl-CoA <-> CoA + 3-Oxodecanoyl-CoA  (cytosol_0)
   Genes: kb|g.2884.peg.244